SRR9274695.asm1 (Gibbons-Lab/2021_microbiome_course_data): Amino acid metabolism: Valine, Leucine and Isoleucine biosynthesis
Organism: an organism or community that the file does not name
3 reactions and 3 genes.
The model file names no subsystems; reactions are grouped by the subsystem or pathway that their identifiers have in BiGG, VMH, KEGG or MetaCyc, so a group may be only a fragment of its pathway.

reaction | equation | compartment | EC | gene rule | PMID
Acetolactate synthase (step 2) | 2-(alpha-Hydroxyethyl)thiamine diphosphate + Pyruvate => (S)-2-Acetolactate + Thiamine diphosphate | cytosol | - | k141_171_58 or k141_381_13 | -
Ketol-acid reductoisomerase | (S)-2-Aceto-2-hydroxybutanoate => (R)-3-Hydroxy-3-methyl-2-oxopentanoate | cytosol | - | k141_171_55 | -
Ketol-acid reductoisomerase, (R)-2,3-Dihydroxy-3-methylpentanoate forming | (R)-3-Hydroxy-3-methyl-2-oxopentanoate + H+ + NADPH => (R)-2,3-Dihydroxy-3-methylpentanoate + NADP+ | cytosol | - | k141_171_55 | -